Glutathione metabolism in Arabidopsis thaliana
Subsystem of Model Exported from COBRA Toolbox (emilpaulitz/PCM), a genome-scale metabolic model of Arabidopsis thaliana. It holds 8 reactions and 8 genes.

1. Isocitrate:NADP+ oxidoreductase (decarboxylating) (R00267), EC 1.1.1.42
   NADP+ + Isocitrate <-> NADPH + CO2, carbon dioxide + alpha-Ketoglutarate, 2-Oxoglutarate  (chloroplast)
   Genes: EPI10_020058

2. glutathione:NADP+ oxidoreductase (R00115), EC 1.8.1.7
   NADPH + H+, proton + Glutathione disulfide -> NADP+ + 2 Glutathione  (chloroplast)
   Genes: EPI10_025197

3. glutathione:hydrogen-peroxide oxidoreductase (R00274), EC 1.11.1.9
   Hydrogen peroxide + 2 Glutathione -> 2 H2O, water + Glutathione disulfide  (chloroplast)
   Genes: GPX7
   Note: Imported from aragem model, gpr from Uniprot

4. L-cysteinylglycine dipeptidase (R00899), EC 3.4.11.1, 3.4.11.2, 3.4.11.23, 3.4.13.-
   H2O, water + Cys-Gly -> Glycine + Cysteine  (chloroplast)
   Genes: AT4G30910 or LAP2
   Note: Imported from aragem model, gpr from Uniprot

5. gamma-L-glutamyl-L-cysteine:glycine ligase (ADP-forming) (R00497), EC 6.3.2.3
   Adenosine 5-triphosphate + Glycine + gamma-L-Glutamyl-L-cysteine -> Adenosine 5-diphosphate + Orthophosphate + Glutathione + 2 H+, proton  (chloroplast)
   Genes: GSH2
   Note: Imported from aragem model, gpr from Uniprot

6. glutathione:dehydroascorbate oxidoreductase (R01108), EC 1.8.5.1
   2 Glutathione + Dehydroascorbate -> Ascorbate + Glutathione disulfide  (chloroplast)
   Genes: DHAR3
   Note: Imported from aragem model, gpr from Uniprot

7. glutathione gamma-glutamylaminopeptidase (R00494), EC 3.4.19.13
   H2O, water + Glutathione -> Glutamate + Cys-Gly  (chloroplast)
   Genes: unknown gene
   Note: Evidence and GPR from Uniprot or BRENDA

8. L-glutamate:L-cysteine gamma-ligase (ADP-forming) (R00894), EC 6.3.2.2
   Adenosine 5-triphosphate + Glutamate + Cysteine -> Adenosine 5-diphosphate + Orthophosphate + gamma-L-Glutamyl-L-cysteine  (chloroplast)
   Genes: lcl_SMMG02000012.1_prot_KAA3454814.1_523

Genes: EPI10_025197, EPI10_020058, lcl_SMMG02000012.1_prot_KAA3454814.1_523, GPX7, GSH2, AT4G30910, LAP2, DHAR3